Folate biosynthesis in Mycobacterium tuberculosis UT205
Subsystem of Path2Models BMID000000142396, a genome-scale metabolic model of Mycobacterium tuberculosis UT205. It holds 21 reactions and 17 genes.
The model assigns no subsystems; reactions are grouped by the KEGG pathway of their KEGG reaction, so a group may be only a fragment of its pathway. Arrows are two-way because the pipeline did not curate directions.

1. dihydrofolate:NAD+ oxidoreductase, EC 1.5.1.3
   H(+) + NADH(2-) + folate <-> dihydrofolate(2-) + NAD(+)  (intracellular)
   Genes: UDA_2763c

2. 5,6,7,8-tetrahydrofolate:NAD+ oxidoreductase, EC 1.5.1.3
   H(+) + NADH(2-) + dihydrofolate(2-) <-> (6S)-5,6,7,8-tetrahydrofolate + NAD(+)  (intracellular)
   Genes: UDA_2763c

3. 5,6,7,8-tetrahydrofolate:NAD+ oxidoreductase, EC 1.5.1.3
   2 H(+) + 2 NADH(2-) + folate <-> (6S)-5,6,7,8-tetrahydrofolate + 2 NAD(+)  (intracellular)
   Genes: UDA_2763c

4. 5,6,7,8-tetrahydrofolate:NADP+ oxidoreductase, EC 1.5.1.3
   H(+) + dihydrofolate(2-) + NADPH <-> NADP(+) + (6S)-5,6,7,8-tetrahydrofolate  (intracellular)
   Genes: UDA_2763c

5. dihydrofolate:NADP+ oxidoreductase, EC 1.5.1.3
   H(+) + NADPH + folate <-> dihydrofolate(2-) + NADP(+)  (intracellular)
   Genes: UDA_2763c

6. 7,8-dihydropteroate:L-glutamate ligase (ADP-forming), EC 6.3.2.12, 6.3.2.17
   H(+) + dihydrofolate(2-) + ADP + phosphate <-> ATP + L-glutamate + 7,8-dihydropteroate  (intracellular)
   Genes: UDA_2447c

7. 2-amino-4-hydroxy-6-hydroxymethyl-7,8-dihydropteridine-diphosphate:4-aminobenzoate 2-amino-4-hydroxydihydropteridine-6-methenyltransferase, EC 2.5.1.15
   2-Amino-4-hydroxy-6-hydroxymethyl-7,8-dihydropteridine diphosphate + 4-aminobenzoate <-> diphosphate(3-) + 7,8-dihydropteroate  (intracellular)
   Genes: UDA_1207 or UDA_3608c

8. 2-amino-4-hydroxy-6-hydroxymethyl-7,8-dihydropteridine:4-aminobenzoate 2-amino-4-hydroxydihydropteridine-6-methenyltransferase, EC 2.5.1.15
   H2O + 7,8-dihydropteroate <-> 4-aminobenzoate + 2-amino-6-(hydroxymethyl)-7,8-dihydropteridin-4-ol  (intracellular)
   Genes: UDA_1207 or UDA_3608c

9. ATP:2-amino-4-hydroxy-6-hydroxymethyl-7,8-dihydropteridine 6'-pyrophosphotransferase, EC 2.7.6.3
   H(+) + 2-Amino-4-hydroxy-6-hydroxymethyl-7,8-dihydropteridine diphosphate + AMP <-> ATP + 2-amino-6-(hydroxymethyl)-7,8-dihydropteridin-4-ol  (intracellular)
   Genes: UDA_3606c

10. 2-amino-4-hydroxy-6-(D-erythro-1,2,3-trihydroxypropyl)-7,8-dihydropteridine glycolaldehyde-lyase, EC 4.1.2.25
   7,8-dihydroneopterin <-> glycolaldehyde + 2-amino-6-(hydroxymethyl)-7,8-dihydropteridin-4-ol  (intracellular)
   Genes: UDA_3607c

11. 4-amino-4-deoxychorismate pyruvate-lyase, EC 4.1.3.38
   H(+) + pyruvate + 4-aminobenzoate <-> 4-amino-4-deoxychorismate(1-)  (intracellular)
   Genes: UDA_0812

12. chorismate:L-glutamine aminotransferase, EC 2.6.1.85
   chorismate(2-) + L-glutamine zwitterion <-> 4-amino-4-deoxychorismate(1-) + L-glutamate  (intracellular)
   Genes: UDA_1005c

13. Tetrahydrofolyl-[Glu](n):L-glutamate gamma-ligase (ADP-forming), EC 6.3.2.17
   Tetrahydrofolyl-[Glu](n) + ATP + L-glutamate <-> Tetrahydrofolyl-[Glu](n) + ADP + phosphate  (intracellular)
   Genes: UDA_2447c

14. Tetrahydrofolate:L-glutamate gamma-ligase (ADP-forming), EC 6.3.2.17
   ATP + (6S)-5,6,7,8-tetrahydrofolate + L-glutamate <-> a tetrahydrofolate-glutamate + ADP + phosphate  (intracellular)
   Genes: UDA_2447c

15. GTP 8,9-lyase (cyclic pyranopterin monophosphate-forming), EC 4.1.99.18
   H2O + GTP <-> diphosphate(3-) + cyclic pyranopterin monophosphate hydrate  (intracellular)
   Genes: UDA_0864 or UDA_0869c or UDA_3109 or UDA_3111

16. R09395
   cyclic pyranopterin monophosphate hydrate + 2 a sulfur acceptor <-> Molybdopterin  (intracellular)
   Genes: UDA_0866 or UDA_3112 or UDA_3119 or UDA_3323c

17. 5,6,7,8-tetrahydrofolate:NADP+ oxidoreductase, EC 1.5.1.3
   2 H(+) + 2 NADPH + folate <-> 2 NADP(+) + (6S)-5,6,7,8-tetrahydrofolate  (intracellular)
   Genes: UDA_2763c

18. 2-Amino-4-hydroxy-6-(erythro-1,2,3-trihydroxypropyl) dihydropteridine triphosphate hydrolase, EC 3.5.4.16
   H(+) + H2O + 7,8-dihydroneopterin 3'-triphosphate(4-) <-> 2,5-Diamino-6-(5'-triphosphoryl-3',4'-trihydroxy-2'-oxopentyl)- amino-4-oxopyrimidine  (intracellular)
   Genes: UDA_3609c

19. 2,5-Diaminopyrimidine nucleoside triphosphate mutase, EC 3.5.4.16
   H(+) + triaminopyrimidine triphosphate <-> 2,5-Diamino-6-(5'-triphosphoryl-3',4'-trihydroxy-2'-oxopentyl)- amino-4-oxopyrimidine  (intracellular)
   Genes: UDA_3609c

20. GTP 8,9-hydrolase, EC 3.5.4.16
   H(+) + H2O + GTP <-> Formamidopyrimidine nucleoside triphosphate  (intracellular)
   Genes: UDA_3609c

21. formamidopyrimidine nucleoside triphosphate amidohydrolase, EC 3.5.4.16
   H2O + Formamidopyrimidine nucleoside triphosphate <-> 2 H(+) + formate + triaminopyrimidine triphosphate  (intracellular)
   Genes: UDA_3609c